One subsystem of 1263757.3 (emmamglass/PATHGENN), a genome-scale metabolic model of Mycoplasmoides pneumoniae 54524: 3 reactions and 2 genes.
The model file names no subsystems; reactions are grouped by the subsystem or pathway that their identifiers have in BiGG, VMH, KEGG or MetaCyc, so a group may be only a fragment of its pathway.
The model names genes by KEGG entries, such as pth:PTH_0951. These are probably homologs, not this organism's own genes.

1. S-Adenosyl-L-Methionine:Cobalt-Precorrin-5B (C1)-Methyltransferase, EC 2.1.1.195
   Cobalt-precorrin 5B + S-Adenosyl-L-methionine ⇌ S-Adenosyl-homocysteine + Cobalt-precorrin 6 + H+  (cytosol)
   Genes: pth:PTH_0951

2. Anaerobic Cobalt Chelatase, EC 4.99.1.3
   Co2+ + Sirohydrochlorin ⇌ Cobalt-precorrin 2 + 2 H+  (cytosol)
   Genes: kal:KALB_1452

3. RXN-5285, EC 1.3.1.33
   NADPH + H+ + Divinylprotochlorophyllide → NADP + Divinyl chlorophyllide a  (cytosol)

Subsystem: Porphyrin and chlorophyll metabolism